Gut microbiome atlas model msp_0499: Butanoate metabolism
Organism: [Clostridium] sp. CAG:590 (metagenomic species pangenome msp_0499)
8 reactions.
The model file names no subsystems; reactions are grouped by the subsystem or pathway that their identifiers have in BiGG, VMH, KEGG or MetaCyc, so a group may be only a fragment of its pathway.

- Phosphate + H+ + Butyryl-CoA ⇌ CoA + Butanoylphosphate in the cytosol. Butanoyl-CoA:orthophosphate butanoyltransferase (EC 2.3.1.19), no gene assigned.
- ADP + Butanoylphosphate → ATP + H+ + Butyrate in the cytosol. ATP:butyrate 1-phosphotransferase (EC 2.7.2.7), no gene assigned.
- NADH + H+ + 4-Oxobutanoate → NAD + 4-Hydroxybutanoate in the cytosol. 4-Hydroxybutanoate:NAD+ oxidoreductase (EC 1.1.1.61), no gene assigned.
- Acetyl-CoA + 4-Hydroxybutanoate ⇌ Acetate + 4-Hydroxybutyryl-CoA in the cytosol. acetyl-CoA: 4-hydroxybutanoate CoA transferase (EC 2.8.3.-), no gene assigned.
- Acetate + Butyryl-CoA → Acetyl-CoA + Butyrate in the cytosol. Butanoyl-CoA:acetate CoA-transferase (EC 2.8.3.8), no gene assigned.
- 4-Hydroxybutyryl-CoA ⇌ H2O + 3-Butenoyl-CoA in the cytosol. 4-hydroxybutyryl-CoA dehydratase (EC 4.2.1.120), no gene assigned.
- 3-Butenoyl-CoA ⇌ Crotonyl-CoA in the cytosol. Vinylacetyl-CoA delta3-delta2-isomerase (EC 5.3.3.3), no gene assigned.
- NADH + H+ + DTYL → NAD + ACTN in the cytosol. Acetoin:NAD+ oxidoreductase (EC 1.1.1.5, 1.1.1.4), no gene assigned.